BiGGr 562_63894: Tyrosine, Tryptophan, and Phenylalanine Metabolism
Organism: Escherichia coli (genome 562.63894)
24 reactions and 24 genes.
The model file names no subsystems; reactions are grouped by the subsystem or pathway that their identifiers have in BiGG, VMH, KEGG or MetaCyc, so a group may be only a fragment of its pathway.

1. 3-deoxy-D-arabino-heptulosonate 7-phosphate synthetase, EC 2.5.1.54
   D-erythrose 4-phosphate(2-) + water + phosphonatoenolpyruvate => 7-phospho-2-dehydro-3-deoxy-D-arabino-heptonate + hydrogenphosphate  (cytosol)
   Genes: PGOJNJHH_02838 or PGOJNJHH_00748 or PGOJNJHH_01795

2. 3-dehydroquinate synthase, EC 4.2.3.4
   7-phospho-2-dehydro-3-deoxy-D-arabino-heptonate => 3-dehydroquinate + hydrogenphosphate  (cytosol)
   Genes: PGOJNJHH_03733

3. 3-dehydroquinate dehydratase, irreversible, EC 4.2.1.10
   3-dehydroquinate => 3-dehydroshikimate + water  (cytosol)
   Genes: PGOJNJHH_01783

4. shikimate dehydrogenase, EC 1.1.1.25, 1.1.1.282
   3-dehydroshikimate + hydron + NADPH(4-) <=> NADP(3-) + shikimate  (cytosol)
   Genes: PGOJNJHH_03641 or PGOJNJHH_01782

5. Quinate dehydrogenase (NADP)
   NADP(3-) + (-)-quinic acid => 3-dehydroquinate + 2 hydron + NADPH(4-)  (cytosol)
   Genes: PGOJNJHH_01782

6. indole-3-glycerol-phosphate synthase, EC 4.1.1.48
   1-(2-carboxylatophenylamino)-1-deoxy-D-ribulose 5-phosphate(3-) + hydron => (1S,2R)-1-C-(indol-3-yl)glycerol 3-phosphate(2-) + carbon dioxide + water  (cytosol)
   Genes: PGOJNJHH_01360

7. tryptophan synthase (indoleglycerol phosphate), EC 4.1.2.8, 4.2.1.20
   (1S,2R)-1-C-(indol-3-yl)glycerol 3-phosphate(2-) => glyceraldehyde 3-phosphate(2-) + 3H-indole  (cytosol)
   Genes: PGOJNJHH_01357 and PGOJNJHH_01358

8. Tryptophanase (L-tryptophan), EC 4.1.99.1
   water + L-tryptophan zwitterion <=> 3H-indole + ammonium + pyruvate  (cytosol)
   Genes: PGOJNJHH_05092

9. tryptophan synthase (indole), EC 4.2.1.122, 4.2.1.20
   3H-indole + L-serine => water + L-tryptophan zwitterion  (cytosol)
   Genes: PGOJNJHH_01357 and PGOJNJHH_01358

10. tryptophan synthase (indoleglycerol phosphate), EC 4.2.1.20
   (1S,2R)-1-C-(indol-3-yl)glycerol 3-phosphate(2-) + L-serine => glyceraldehyde 3-phosphate(2-) + water + L-tryptophan zwitterion  (cytosol)
   Genes: PGOJNJHH_01357 and PGOJNJHH_01358

11. prephenate dehydratase, EC 4.2.1.51, 4.2.1.91
   hydron + prephenate(2-) => carbon dioxide + water + keto-phenylpyruvate  (cytosol)
   Genes: PGOJNJHH_02836

12. phenylalanine transaminase, EC 2.6.1.1, 2.6.1.5, 2.6.1.57
   2-oxoglutarate(2-) + L-phenylalanine zwitterion <=> L-glutamate(1-) + keto-phenylpyruvate  (cytosol)
   Genes: PGOJNJHH_04399 or PGOJNJHH_00970 or PGOJNJHH_04094

13. tyrosine transaminase, EC 2.6.1.1, 2.6.1.5, 2.6.1.57
   2-oxoglutarate(2-) + L-tyrosine <=> 3-(4-hydroxyphenyl)pyruvate + L-glutamate(1-)  (cytosol)
   Genes: PGOJNJHH_04399 or PGOJNJHH_00970 or PGOJNJHH_04094

14. shikimate kinase, EC 2.7.1.71
   ATP(4-) + shikimate => ADP(3-) + hydron + 3-phosphonatoshikimate(3-)  (cytosol)
   Genes: PGOJNJHH_03734 or PGOJNJHH_00377

15. 3-phosphoshikimate 1-carboxyvinyltransferase, EC 2.5.1.19
   phosphonatoenolpyruvate + 3-phosphonatoshikimate(3-) <=> 5-O-(1-carboxylatovinyl)-3-phosphonatoshikimate + hydrogenphosphate  (cytosol)
   Genes: PGOJNJHH_00950

16. chorismate synthase, EC 4.2.3.5
   5-O-(1-carboxylatovinyl)-3-phosphonatoshikimate => chorismate(2-) + hydrogenphosphate  (cytosol)
   Genes: PGOJNJHH_06861

17. chorismate mutase, EC 5.4.99.5
   chorismate(2-) => prephenate(2-)  (cytosol)
   Genes: PGOJNJHH_02836 or PGOJNJHH_02837

18. prephenate dehydrogenase, EC 1.3.1.12
   NAD(1-) + prephenate(2-) => 3-(4-hydroxyphenyl)pyruvate + carbon dioxide + NADH(2-)  (cytosol)
   Genes: PGOJNJHH_02837

19. anthranilate synthase, EC 4.1.3.27
   chorismate(2-) + L-glutamine => anthranilate + L-glutamate(1-) + hydron + pyruvate  (cytosol)
   Genes: GAP

20. anthranilate phosphoribosyltransferase, EC 2.4.2.18
   anthranilate + 5-O-phosphonato-alpha-D-ribofuranosyl diphosphate(5-) => diphosphate(3-) + N-(5-phosphonato-beta-D-ribosyl)anthranilate  (cytosol)
   Genes: PGOJNJHH_01361

21. phosphoribosylanthranilate isomerase (irreversible), EC 5.3.1.24
   N-(5-phosphonato-beta-D-ribosyl)anthranilate => 1-(2-carboxylatophenylamino)-1-deoxy-D-ribulose 5-phosphate(3-)  (cytosol)
   Genes: PGOJNJHH_01360

22. acetyl-CoA:anthranilate acetyltransferase
   acetyl-CoA(4-) + anthranilate => N-acetylanthranilate + coenzyme A(4-)  (cytosol)
   Genes: PGOJNJHH_01528

23. phospho-L-tyrosine phosphatase (periplasmic)
   water + O(4)-phosphonatotyrosine(2-) => hydrogenphosphate + L-tyrosine  (periplasm)
   Genes: PGOJNJHH_04401

24. Quinate dehydrogenase, EC 1.1.1.24, 1.1.1.282
   NAD(1-) + (-)-quinic acid => 3-dehydroquinate + 2 hydron + NADH(2-)  (cytosol)
   Genes: PGOJNJHH_01782

Genes: PGOJNJHH_03641, PGOJNJHH_01782, PGOJNJHH_05092, PGOJNJHH_01357, PGOJNJHH_01358, PGOJNJHH_00950, PGOJNJHH_01361, PGOJNJHH_02836, PGOJNJHH_02837, PGOJNJHH_06861, PGOJNJHH_01360, PGOJNJHH_01783, PGOJNJHH_02838, PGOJNJHH_00748, PGOJNJHH_01795, PGOJNJHH_04399, PGOJNJHH_00970, PGOJNJHH_04094, PGOJNJHH_01528, PGOJNJHH_04401, PGOJNJHH_03734, PGOJNJHH_00377, PGOJNJHH_03733, GAP